AGORA2 Sarcina nov ERR1203929: genome-scale metabolic model of Sarcina nov ERR1203929 (version 2.01)
AGORA2 reconstructs the metabolism of human-associated microbes: drafts from KBase/ModelSEED refined with the DEMETER pipeline (Heinken et al. 2023, PMID 36658342).

The model has 1062 reactions, 983 metabolites and 623 genes. Metabolites by compartment: cytosol 869, extracellular space 114.

Subsystems (reactions, genes):
- Glycerophospholipid metabolism: 161, 23
- Exchange/demand reaction: 125, 105
- Transport, extracellular: 120, 104
- Fatty acid synthesis: 97, 10
- Nucleotide interconversion: 55, 25
- Cell wall biosynthesis: 35, 17
- Glycolysis/gluconeogenesis: 25, 24
- Vitamin B12 metabolism: 24, 13
- Pyrimidine synthesis: 23, 18
- Folate metabolism: 22, 13
- Pyruvate metabolism: 21, 21
- Peptide metabolism: 18, 7
- NAD metabolism: 16, 14
- Starch and sucrose metabolism: 15, 10
- Pentose phosphate pathway: 15, 15
- Methionine and cysteine metabolism: 14, 16
- Terpenoid backbone biosynthesis: 14, 8
- Arginine and proline metabolism: 13, 14
- Aminosugar metabolism: 13, 17
- Ubiquinone and other terpenoid-quinone biosynthesis: 13, 0
- Pyrimidine catabolism: 13, 9
- Purine synthesis: 11, 9
- Vitamin B2 metabolism: 10, 10
- Purine catabolism: 9, 10
- Valine, leucine, and isoleucine metabolism: 9, 5
- Thiamine metabolism: 9, 11
- Glycine, serine, alanine, and threonine metabolism: 9, 11
- Fatty acid oxidation: 8, 4
- CoA synthesis: 8, 6
- Alanine and aspartate metabolism: 8, 10
- Fructose and mannose metabolism: 8, 9
- Inositol phosphate metabolism: 7, 6
- Reactions with no subsystem: 7, 8
- Phenylalanine metabolism: 7, 7
- Lysine metabolism: 6, 7
- Pentose and glucuronate interconversions: 6, 5
- Galactose metabolism: 6, 10
- Glutamate metabolism: 6, 9
- Propanoate metabolism: 5, 9
- Butanoate metabolism: 5, 6
- Citric acid cycle: 5, 4
- Heme synthesis: 5, 5
- Vitamin B6 metabolism: 5, 2
- Glyoxylate and dicarboxylate metabolism: 5, 4
- Nucleotide salvage pathway: 4, 5
- Cholesterol metabolism: 4, 4
- Plant polysaccharide degradation: 4, 2
- Beta-alanine metabolism: 3, 1
- Glutathione metabolism: 3, 8
- Biotin metabolism: 3, 5
- Tetrahydrobiopterin metabolism: 3, 2
- Urea cycle: 3, 2
- Tyrosine metabolism: 2, 4
- Others: 2, 2
- Sulfur metabolism: 2, 3
- tRNA Charging: 2, 2
- Histidine metabolism: 2, 3
- ROS detoxification: 2, 3
- Tryptophan metabolism: 1, 1
- Miscellaneous: 1, 1
- Naphthalene degradation: 1, 1
- Oxidative phosphorylation: 1, 2
- Biosynthesis of siderophore group nonribosomal peptides: 1, 1
- Selenoamino acid metabolism: 1, 1
- Unassigned: 1, 1